Cardiolipin Biosynthesis CL(14:0/18:2(9Z,12Z)/20:4(5Z,8Z,11Z,14Z)/18:2(9Z,12Z)) (PW277412)

Organism: Mus musculus
Category: Metabolic
Propagated by homology from PW202911

Summary
Cardiolipin (CL) is an important component of the inner mitochondrial membrane where it constitutes about 20% of the total lipid composition. It is essential for the optimal function of numerous enzymes that are involved in mitochondrial energy metabolism (Wikipedia). Cardiolipin biosynthesis occurs mainly in the mitochondria, but there also exists an alternative synthesis route for CDP-diacylglycerol that takes place in the endoplasmic reticulum. This second route may supplement this pathway. All membrane-localized enzymes are coloured dark green in the image. First, dihydroxyacetone phosphate (or glycerone phosphate) from glycolysis is used by the cytosolic enzyme glycerol-3-phosphate dehydrogenase [NAD(+)] to synthesize sn-glycerol 3-phosphate. Second, the mitochondrial outer membrane enzyme glycerol-3-phosphate acyltransferase esterifies an acyl-group to the sn-1 position of sn-glycerol 3-phosphate to form 1-acyl-sn-glycerol 3-phosphate (lysophosphatidic acid or LPA). Third, the enzyme 1-acyl-sn-glycerol-3-phosphate acyltransferase converts LPA into phosphatidic acid (PA or 1,2-diacyl-sn-glycerol 3-phosphate) by esterifying an acyl-group to the sn-2 position of the glycerol backbone. PA is then transferred to the inner mitochondrial membrane to continue cardiolipin synthesis. Fourth, magnesium-dependent phosphatidate cytidylyltransferase catalyzes the conversion of PA into CDP-diacylglycerol. Fifth, CDP-diacylglycerol--glycerol-3-phosphate 3-phosphatidyltransferase synthesizes phosphatidylglycerophosphate (PGP). Sixth, phosphatidylglycerophosphatase and protein-tyrosine phosphatase dephosphorylates PGP to form phosphatidylglycerol (PG). Last, cardiolipin synthase catalyzes the synthesis of cardiolipin by transferring a phosphatidyl group from a second CDP-diacylglycerol to PG. It requires a divalent metal cation cofactor.

Proteins
Glycerol-3-phosphate dehydrogenase [NAD(+)], cytoplasmic (Gpd1, P13707); Glycerol-3-phosphate dehydrogenase [NAD(+)], cytoplasmic (Gpd1, Q5DTS5); 1-Acyl-sn-glycerol-3-phosphate acyltransferase epsilon (Agpat5, Q9D1E8); 1-acyl-sn-glycerol-3-phosphate acyltransferase epsilon (Agpat5, Q8CGN6); Phosphatidate cytidylyltransferase 2 (Cds2, Q99L43); Phosphatidate cytidylyltransferase 2 (Cds2, Q6NSU1); CDP-diacylglycerol--glycerol-3-phosphate 3-phosphatidyltransferase, mitochondrial (Pgs1, Q8BHF7); CDP-diacylglycerol--glycerol-3-phosphate 3-phosphatidyltransferase, mitochondrial (Pgs1, Q8R4R7); Phosphatidylglycerophosphatase and protein-tyrosine phosphatase 1 (Ptpmt1, Q66GT5); Phosphatidylglycerophosphatase and protein-tyrosine phosphatase 1 (Ptpmt1, Q9D622); Glycerol-3-phosphate acyltransferase; Cardiolipin synthase

Genes in the diagram
Gpam, Crls1

Metabolites
CDP-DG(14:0/18:2(9Z,12Z)); CDP-DG(20:4(5Z,8Z,11Z,14Z)/18:2(9Z,12Z)); Coenzyme A; Cytidine monophosphate; Cytidine triphosphate; Dihydroxyacetone phosphate; Glycerol 3-phosphate; Hydrogen Ion; Linoleoyl-CoA; LysoPA(14:0/0:0); NAD; NADH; PA(14:0/18:2(9Z,12Z)); PG(16:0/16:0); PGP(14:0/18:2(9Z,12Z)); Phosphate; Pyrophosphate; Tetradecanoyl-CoA ; Water

Reactions among these elements
1. Dihydroxyacetone phosphate + NADH => Glycerol 3-phosphate + NAD; catalyst: Glycerol-3-phosphate dehydrogenase [NAD(+)], cytoplasmic (Gpd1)
2. CDP-DG(14:0/18:2(9Z,12Z)) + Glycerol 3-phosphate => PGP(14:0/18:2(9Z,12Z)) + Cytidine monophosphate; catalyst: CDP-diacylglycerol--glycerol-3-phosphate 3-phosphatidyltransferase, mitochondrial
3. Tetradecanoyl-CoA  + Glycerol 3-phosphate => Coenzyme A + LysoPA(14:0/0:0); catalyst: Glycerol-3-phosphate acyltransferase (Gpam), glycerol-3-phosphate acyltransferase
4. LysoPA(14:0/0:0) + Linoleoyl-CoA => Coenzyme A + PA(14:0/18:2(9Z,12Z)); catalyst: 1-Acyl-sn-glycerol-3-phosphate acyltransferase epsilon